Aminoacyl-tRNA biosynthesis in Thiomicrospira crunogena (strain XCL-2)
Subsystem of Path2Models BMID000000140611, a genome-scale metabolic model of Thiomicrospira crunogena (strain XCL-2). It holds 27 reactions and 51 genes.
The model assigns no subsystems; reactions are grouped by the KEGG pathway of their KEGG reaction, so a group may be only a fragment of its pathway. Arrows are two-way because the pipeline did not curate directions.

1. 10-Formyltetrahydrofolate:L-methionyl-tRNA N-formyltransferase (MNXR55425_i), EC 2.1.2.9
   (6S)-5,6,7,8-tetrahydrofolate + N-formylmethionyl-tRNA(fMet) <-> 10-formyltetrahydrofolate(2-) + Met-tRNA(Met)  (intracellular)
   Genes: Tcr_0192

2. L-Methionine:tRNAMet ligase (AMP-forming) (MNXR48613_i), EC 6.1.1.10
   H(+) + diphosphate(3-) + AMP + Met-tRNA(Met) <-> ATP + L-methionine zwitterion + tRNA(Met)  (intracellular)
   Genes: Tcr_1037 or MetaCyc_GHE8_1058_MONOMER

3. L-Cysteine:tRNA(Cys) ligase (AMP-forming) (MNXR55176_i), EC 6.1.1.16
   H(+) + ATP + L-cysteine zwitterion + tRNA(Cys) <-> diphosphate(3-) + AMP + L-cysteinyl-tRNA(Cys)  (intracellular)
   Genes: Tcr_0923 or MetaCyc_GHE8_944_MONOMER

4. L-glutamate:tRNA(Glu) ligase (AMP-forming) (MNXR48752_i), EC 6.1.1.17, 6.1.1.24
   ATP + L-glutamate + tRNA(Glu) <-> diphosphate(3-) + AMP + L-glutamyl-tRNA(Glu)  (intracellular)
   Genes: Tcr_1216 or MetaCyc_GHE8_1249_MONOMER

5. Glu-tRNA(Gln):L-glutamine amido-ligase(ADP-forming) (MNXR59559_i), EC 6.3.5.7
   H2O + ATP + L-glutamine zwitterion + L-glutamyl-tRNA(Glu) <-> 2 H(+) + ADP + L-glutamate + Gln-tRNA(Gln) + phosphate  (intracellular)
   Genes: Tcr_1627 or Tcr_1628 or Tcr_1629 or MetaCyc_GHE8_1670_MONOMER or MetaCyc_GHE8_1671_MONOMER or MetaCyc_GHE8_1672_MONOMER

6. L-Glutamine:tRNA(Gln) ligase (AMP-forming) (MNXR35885_i), EC 6.1.1.18
   H(+) + diphosphate(3-) + AMP + Gln-tRNA(Gln) <-> ATP + L-glutamine zwitterion + tRNA(Gln)  (intracellular)
   Genes: Tcr_0922 or MetaCyc_GHE8_943_MONOMER

7. Asp-tRNA(Asn):L-glutamine amido-ligase (ADP-forming) (MNXR36000_i), EC 6.3.5.6
   H2O + ATP + L-glutamine zwitterion + L-aspartyl-tRNA(Asn) <-> 2 H(+) + ADP + L-glutamate + Asn-tRNA(Asn) + phosphate  (intracellular)
   Genes: Tcr_1627 or Tcr_1628 or Tcr_1629 or MetaCyc_GHE8_1671_MONOMER or MetaCyc_GHE8_1672_MONOMER

8. L-Asparagine:tRNA(Asn) ligase (AMP-forming) (MNXR48605_i), EC 6.1.1.22
   H(+) + diphosphate(3-) + AMP + Asn-tRNA(Asn) <-> L-asparagine zwitterion + ATP + tRNA(Asn)  (intracellular)

9. L-Aspartate:tRNAAsp ligase (AMP-forming) (MNXR48604_i), EC 6.1.1.-, 6.1.1.23
   ATP + L-aspartate(1-) + tRNA(Asn) <-> diphosphate(3-) + AMP + L-aspartyl-tRNA(Asn)  (intracellular)

10. L-Aspartate:tRNA(Asp) ligase (AMP-forming) (MNXR55086_i), EC 6.1.1.12, 6.1.1.23
   ATP + L-aspartate(1-) + tRNA(Asp) <-> diphosphate(3-) + AMP + L-aspartyl-tRNA(Asn)  (intracellular)
   Genes: Tcr_0890 or MetaCyc_GHE8_909_MONOMER

11. L-Isoleucine:tRNA(Ile) ligase (AMP-forming) (MNXR48610_i), EC 6.1.1.5
   H(+) + diphosphate(3-) + AMP + L-isoleucyl-tRNA(Ile) <-> L-isoleucine zwitterion + ATP + tRNA(Ile)  (intracellular)
   Genes: Tcr_0495 or MetaCyc_GHE8_501_MONOMER

12. L-Histidine:tRNA(His) ligase (AMP-forming) (MNXR48609_i), EC 6.1.1.21
   H(+) + diphosphate(3-) + AMP + L-histidyl-tRNA(His) <-> L-histidine zwitterion + ATP + tRNA(His)  (intracellular)
   Genes: Tcr_0622 or MetaCyc_GHE8_632_MONOMER

13. L-Phenylalanine:tRNA(Ala) ligase (AMP-forming) (MNXR48614_i), EC 6.1.1.20
   H(+) + diphosphate(3-) + AMP + L-phenylalanyl-tRNA(Phe) <-> ATP + tRNA(Phe) + L-phenylalanine  (intracellular)
   Genes: Tcr_1662 or Tcr_1663 or MetaCyc_GHE8_1705_MONOMER or MetaCyc_GHE8_1706_MONOMER

14. L-Arginine:tRNA(Arg) ligase (AMP-forming) (MNXR48603_i), EC 6.1.1.19
   2 H(+) + diphosphate(3-) + AMP + Arg-tRNA(Arg) <-> ATP + L-argininium(1+) + tRNA(Arg)  (intracellular)
   Genes: Tcr_0198 or MetaCyc_GHE8_198_MONOMER

15. glycine:tRNA(Gly) ligase (AMP-forming) (MNXR48608_i), EC 6.1.1.14
   H(+) + diphosphate(3-) + AMP + glycyl-tRNA(Gly) <-> glycine + ATP + tRNA(Gly)  (intracellular)
   Genes: Tcr_0354 or Tcr_0355 or MetaCyc_GHE8_358_MONOMER or MetaCyc_GHE8_359_MONOMER

16. L-Serine:tRNA(Ser) ligase (AMP-forming) (MNXR48615_i), EC 6.1.1.11
   H(+) + diphosphate(3-) + AMP + L-seryl-tRNA(Ser) <-> ATP + L-serine + tRNA(Ser)  (intracellular)
   Genes: Tcr_0768 or MetaCyc_GHE8_783_MONOMER

17. L-serine:tRNASec ligase (AMP-forming) (MNXR60695_i), EC 6.1.1.11
   H(+) + ATP + L-serine + tRNA(Sec) <-> diphosphate(3-) + AMP + L-seryl-tRNA(Sec)  (intracellular)
   Genes: Tcr_0768 or MetaCyc_GHE8_783_MONOMER

18. L-Valine:tRNAVal ligase (AMP-forming) (MNXR50045_i), EC 6.1.1.9
   H(+) + diphosphate(3-) + AMP + L-valyl-tRNA(Val) <-> L-valine zwitterion + ATP + tRNA(Val)  (intracellular)
   Genes: Tcr_1503 or MetaCyc_GHE8_1540_MONOMER

19. L-Alanine:tRNA(Ala) ligase (AMP-forming) (MNXR39686_i), EC 6.1.1.7
   H(+) + diphosphate(3-) + AMP + Ala-tRNA(Ala) <-> ATP + L-alanine zwitterion + tRNA(Ala)  (intracellular)
   Genes: Tcr_1590 or MetaCyc_GHE8_1633_MONOMER

20. L-Lysine:tRNALys ligase (AMP-forming) (MNXR55679_i), EC 6.1.1.6
   H(+) + ATP + L-lysinium(1+) + MNXM95609 <-> diphosphate(3-) + AMP + L-lysyl-tRNA(Lys)  (intracellular)
   Genes: Tcr_0726 or Tcr_1740 or MetaCyc_GHE8_741_MONOMER or MetaCyc_GHE8_1784_MONOMER

21. L-Leucine:tRNA(Leu) ligase (AMP-forming) (MNXR48611_i), EC 6.1.1.4
   H(+) + diphosphate(3-) + AMP + Leu-tRNA(Leu) <-> L-leucine zwitterion + ATP + tRNA(Leu)  (intracellular)
   Genes: Tcr_0479 or MetaCyc_GHE8_485_MONOMER

22. L-Threonine:tRNA(Thr) ligase (AMP-forming) (MNXR48616_i), EC 6.1.1.3
   H(+) + diphosphate(3-) + AMP + L-threonyl-tRNA(Thr) <-> L-threonine zwitterion + ATP + tRNA(Thr)  (intracellular)
   Genes: Tcr_1667 or MetaCyc_GHE8_1710_MONOMER

23. L-Tryptophan -tRNA(Trp) ligase (AMP-forming) (MNXR48617_i), EC 6.1.1.2
   H(+) + diphosphate(3-) + AMP + L-tryptophyl-tRNA(Trp) <-> ATP + tRNA(Trp) + L-tryptophan zwitterion  (intracellular)
   Genes: Tcr_1530 or MetaCyc_GHE8_1572_MONOMER

24. L-Tyrosine:tRNA(Tyr) ligase (AMP-forming) (MNXR39679_i), EC 6.1.1.1
   H(+) + diphosphate(3-) + AMP + L-tyrosyl-tRNA(Tyr) <-> ATP + L-tyrosine zwitterion + tRNA(Tyr)  (intracellular)
   Genes: Tcr_1949 or MetaCyc_GHE8_2005_MONOMER

25. L-proline:tRNA(Pro) ligase (AMP-forming) (MNXR39691_i), EC 6.1.1.15
   H(+) + diphosphate(3-) + AMP + L-prolyl-tRNA(Pro) <-> L-proline + ATP + tRNA(Pro)  (intracellular)
   Genes: Tcr_1075 or MetaCyc_GHE8_1096_MONOMER

26. L-Glutamate:tRNA(Gln) ligase (AMP-forming) (MNXR59509_i), EC 6.1.1.24
   H(+) + ATP + tRNA(Gln) + L-glutamate <-> diphosphate(3-) + AMP + L-glutamyl-tRNA(Glu)  (intracellular)
   Genes: MetaCyc_GHE8_1249_MONOMER

27. selenophosphate:L-seryl-tRNASec selenium transferase (MNXR55909_i), EC 2.9.1.1
   H(+) + phosphate + L-selenocysteinyl-tRNA(Sec) <-> selenophosphate + L-seryl-tRNA(Sec)  (intracellular)

Genes: Tcr_0192, Tcr_1216, MetaCyc_GHE8_1249_MONOMER, Tcr_0495, MetaCyc_GHE8_501_MONOMER, Tcr_0622, MetaCyc_GHE8_632_MONOMER, Tcr_1662, Tcr_1663, MetaCyc_GHE8_1705_MONOMER, MetaCyc_GHE8_1706_MONOMER, Tcr_0198, MetaCyc_GHE8_198_MONOMER, Tcr_0922, MetaCyc_GHE8_943_MONOMER, Tcr_0923, MetaCyc_GHE8_944_MONOMER, Tcr_0354, Tcr_0355, MetaCyc_GHE8_358_MONOMER, MetaCyc_GHE8_359_MONOMER, Tcr_0890, MetaCyc_GHE8_909_MONOMER, Tcr_0768, MetaCyc_GHE8_783_MONOMER, Tcr_1037, MetaCyc_GHE8_1058_MONOMER, Tcr_1503, MetaCyc_GHE8_1540_MONOMER, Tcr_1590, MetaCyc_GHE8_1633_MONOMER, Tcr_0726, Tcr_1740, MetaCyc_GHE8_741_MONOMER, MetaCyc_GHE8_1784_MONOMER, Tcr_0479, MetaCyc_GHE8_485_MONOMER, Tcr_1667, MetaCyc_GHE8_1710_MONOMER, Tcr_1530, MetaCyc_GHE8_1572_MONOMER, Tcr_1949, MetaCyc_GHE8_2005_MONOMER, Tcr_1075, MetaCyc_GHE8_1096_MONOMER, Tcr_1627, Tcr_1628, Tcr_1629, MetaCyc_GHE8_1670_MONOMER, MetaCyc_GHE8_1671_MONOMER, MetaCyc_GHE8_1672_MONOMER